Reactions with no subsystem in an organism that the file does not name
Subsystem of Published model iYO844, a genome-scale metabolic model of an organism that the file does not name. It holds 91 reactions and 92 genes.

- chor + gln-L => anth + glu-L + h + pyr in the cytoplasm. anthranilate synthase, encoded by BG10287 and BG10138.
- akg + asp-L <=> glu-L + oaa in the cytoplasm. aspartate transaminase, encoded by BG11513.
- 3php + glu-L <=> akg + pser-L in the cytoplasm. 3-phosphoserine aminotransferase, encoded by BG12673.
- akg + coa + nad => co2 + nadh + succoa in the cytoplasm. 2-oxoglutarate dehydrogenase, encoded by BG10210 or BG10273 or BG10272.
- hom-L + succoa <=> coa + suchms in the cytoplasm. homoserine O-succinyltransferase, encoded by BG11534.
- 0.0004 10fthf + 0.2669 ala-L + 0.0047 amp + 0.193 arg-L + 0.296 asp-L + 105.053 atp + 0.0032 ca2 + 4.642e-06 cdlp_BS + 0.0003 cdp + 0.001 cmp + 0.0394 ctp + 0.0567 cys-L + 0.000110292 d12dg_BS + 0.023 datp + 0.0174 dctp + 0.0174 dgtp + 0.0229 dttp + 0.0034 fe3 + 0.0002 gdp + 0.2603 gln-L + 0.2604 glu-L + 0.4083 gly + 0.0005 gmp + 0.00362 gtca1-45_BS + 0.00235 gtca2-45_BS + 0.00182 gtca3-45_BS + 0.0631 gtp + 105 h2o + 0.0817 his-L + 0.2699 ile-L + 0.7063 k + 0.3464 leu-L + 6.837e-06 lipo1-24_BS + 6.123e-06 lipo2-24_BS + 1.8162e-05 lipo3-24_BS + 1.4676e-05 lipo4-24_BS + 0.3231 lys-L + 2.2057e-05 lysylpgly_BS + 8.575e-05 m12dg_BS + 0.1133 met-L + 0.1017 mg2 + 0.0003 mql7 + 0.0162 nad + 0.0009 nadp + 0.0002 nadph + 0.10182 peptido_BS + 0.000175859 pgly_BS + 0.1759 phe-L + 0.0009 ppi + 0.1606 pro-L + 0.000559509 psetha_BS + 0.2162 ser-L + 6.5833e-05 t12dg_BS + 0.00311 tcam_BS + 0.1863 thr-L + 0.0543 trp-L + 0.1108 tyr-L + 0.0415 utp + 0.3067 val-L => 104.995 adp + 105 h + 104.986 pi in the cytoplasm. biomass, no gene assigned.
- micit <=> pyr + succ in the cytoplasm. methylisocitrate lyase, encoded by BG11720.
- 3dhq <=> 3dhsk + h2o in the cytoplasm. 3-dehydroquinate dehydratase, encoded by BG10538.
- 3dhsk + h + nadph <=> nadp + skm in the cytoplasm. shikimate dehydrogenase, encoded by BG11522.
- ser-L + thf <=> gly + h2o + mlthf in the cytoplasm. glycine hydroxymethyltransferase, encoded by BG10944.
- 2 h + mlthf + nadph => 5mthf + nadp in the cytoplasm. 5,10-methylenetetrahydrofolate reductase (NADP), encoded by BG13115.
- ala-D + h2o + o2 => h2o2 + nh4 + pyr in the cytoplasm. D-amino acid oxidase, encoded by BG13147.
- h2o + o2 + sarcs => fald + gly + h2o2 in the cytoplasm. sarcosine oxidase, encoded by BG13147.
- fald + h2o + nad => for + 2 h + nadh in the cytoplasm. aldehyde dehydrogenase (formaldehyde, NAD), encoded by BG12582 or BG11903 or BG11355.
- ametam + spmd => 5mta + h + sprm in the cytoplasm. spermine synthase, encoded by BG12460.
- his-L <=> nh4 + urcan in the cytoplasm. histidase, encoded by BG10667.
- h2o + 2 h + urea => co2 + 2 nh4 in the cytoplasm. urease, encoded by BG11983 and BG11981 and BG11982.
- btd-RR + nad <=> actn-R + h + nadh in the cytoplasm. (R,R)-butanediol dehydrogenase, encoded by BG12803.
- atp + rib-D <=> adp + h + r5p in the cytoplasm. ribokinase, encoded by BG10877.
- nad + sbt-D => fru + h + nadh in the cytoplasm. D-sorbitol dehydrogenase, encoded by BG10177.
- atp + fru => adp + f6p + h in the cytoplasm. fructokinase, encoded by BG12195 or BG12796.
- g3p + s7p <=> e4p + f6p in the cytoplasm. transaldolase, encoded by BG10413.
- e4p + h2o + pep => 2dda7p + pi in the cytoplasm. 3-deoxy-D-arabino-heptulosonate 7-phosphate synthetase, encoded by BG10375.
- 6pgc + nadp <=> co2 + nadph + ru5p-D in the cytoplasm. phosphogluconate dehydrogenase, encoded by BG11738.
- g3p + nad + pi => 13dpg + h + nadh in the cytoplasm. glyceraldehyde-3-phosphate dehydrogenase (phosphorylating), encoded by BG10827.
- glyald + h + nadph <=> glyc + nadp in the cytoplasm. alcohol dehydrogenase (D-glyceraldehyde to glycerol, NADP), encoded by BG11363 or BG13020.
- glyclt + o2 => glx + h2o2 in the cytoplasm. glycolate oxidase, encoded by BG12320.
- glx + h2o + nad => 2 h + nadh + oxa in the cytoplasm. aldehyde dehydrogenase (glyoxylate, NAD), encoded by BG12582 or BG11355 or BG11903.
- h2o + 2 h + urdglyc <=> co2 + glx + 2 nh4 in the cytoplasm. Ureidoglycolate hydrolase, no gene assigned.
- altrn + nad <=> h + nadh + tagur in the cytoplasm. tagaturonate reductase, encoded by BG13212.
- h2o + sucr => fru + glc-D in the cytoplasm. alpha-glucoside glucohydrolase, encoded by BG12421.
- atp + drib <=> 2dr5p + adp + h in the cytoplasm. Deoxyribokinase, encoded by BG10877.
- mal-D + nad => co2 + nadh + pyr in the cytoplasm. D-malate dehydrogenase (NAD), encoded by BG11222.
- h2o + madg => glc-D + meoh in the extracellular. beta-glucosidase (methyl-alpha-D-glucoside), encoded by BG10935.
- h2o + mbdg => glc-D + meoh in the extracellular. beta-glucosidase, encoded by BG10935.
- cellb + h2o => 2 glc-D in the extracellular. beta-glucosidase (cellobiose), encoded by BG10935.
- atp + f1p => adp + fdp + h in the cytoplasm. fructose-1-phosphate kinase, encoded by BG12588.
- atp + g1p + h <=> adpglc + ppi in the cytoplasm. glucose-1-phosphate adenylyltransferase, encoded by BG10909 or BG10908.
- h2o + raffin => fru + melib in the cytoplasm. invertase, cytoplasmic, encoded by BG10596.
- 6pgg + h2o => g6p + glc-D in the cytoplasm. 6-phospho-beta-glucosidase, encoded by BG11350 or BG11203.
- g6p + nadp => 6pgl + h + nadph in the cytoplasm. glucose 6-phosphate dehydrogenase, encoded by BG11739.
- atp + rbl-L => adp + h + ru5p-L in the cytoplasm. L-ribulokinase (L-ribulose), encoded by BG11905.
- acmana + h2o + pep <=> acnam + pi in the cytoplasm. N-Acetylneuraminate pyruvate-lyase, no gene assigned.
- atp + h + nmn <=> nad + ppi in the cytoplasm. nicotinamide-nucleotide adenylyltransferase, encoded by BG11638.
- nicrnt + ppi <=> h + nac + prpp in the cytoplasm. nicotinate phosphoribosyltransferase, encoded by BG13966.
- atp + prpp <=> ppi + prbatp in the cytoplasm. ATP phosphoribosyltransferase, encoded by BG12601.
- gua + prpp <=> gmp + ppi in the cytoplasm. guanine phosphoribosyltransferase, encoded by BG10131.
- atp + ptth <=> adp + h + pan4p in the cytoplasm. pantetheine kinase, encoded by BG11748.
- ala-L + h + pmcoa => 8aonn + co2 + coa in the cytoplasm. 8-amino-7-oxononanoate synthase, encoded by BG11527.
- 8aonn + amet <=> amob + dann in the cytoplasm. adenosylmethionine-8-amino-7-oxononanoate transaminase, encoded by BG11524.
- dtbt + 2 s => btn + h2s + h in the cytoplasm. Biotin synthase, encoded by BG11525.
- atp + fmn + h <=> fad + ppi in the cytoplasm. FMN adenylyltransferase, encoded by BG11495.
- h2o + nmn <=> pi + rnam in the cytoplasm. Nicotinamide ribonucleotide phosphohydrolase, no gene assigned.
- pi + rnam <=> h + ncam + r1p in the cytoplasm. N-Ribosylnicotinamide:orthophosphate ribosyltransferase, encoded by BG12581 or BG11330.
- pi + uri <=> r1p + ura in the cytoplasm. pyrimidine-nucleoside phosphorylase (uracil), encoded by BG10985.
- atp + coa + fa1 <=> amp + fa1coa + ppi in the cytoplasm. fatty-acid--CoA ligase (Iso-C14:0), encoded by BG13064 or BG13057 or BG13460 or BG11946.
- atp + coa + fa4 <=> amp + fa4coa + ppi in the cytoplasm. fatty-acid--CoA ligase (anteiso-C15:0), encoded by BG13460 or BG13064 or BG13057 or BG11946.
- atp + coa + fa3 <=> amp + fa3coa + ppi in the cytoplasm. fatty-acid--CoA ligase (Iso-C15:0), encoded by BG11946 or BG13064 or BG13460 or BG13057.
- atp + coa + fa6 <=> amp + fa6coa + ppi in the cytoplasm. fatty-acid--CoA ligase (Iso-C16:0), encoded by BG11946 or BG13064 or BG13057 or BG13460.
- atp + coa + fa5 <=> amp + fa5coa + ppi in the cytoplasm. fatty-acid--CoA ligase (Iso-C16:1), encoded by BG13460 or BG11946 or BG13057 or BG13064.
- atp + coa + fa12 <=> amp + fa12coa + ppi in the cytoplasm. fatty-acid--CoA ligase (anteiso-C17:0), encoded by BG11946 or BG13057 or BG13064 or BG13460.
- atp + coa + fa11 <=> amp + fa11coa + ppi in the cytoplasm. fatty-acid--CoA ligase (Iso-C17:0), encoded by BG13057 or BG13460 or BG13064 or BG11946.
- atp + coa + fa10 <=> amp + fa10coa + ppi in the cytoplasm. fatty-acid--CoA ligase (anteiso-C17:1), encoded by BG11946 or BG13057 or BG13064 or BG13460.
- atp + coa + fa9 <=> amp + fa9coa + ppi in the cytoplasm. fatty-acid--CoA ligase (Iso-C17:1), encoded by BG11946 or BG13460 or BG13064 or BG13057.
- 2maacoa + coa <=> accoa + ppcoa in the cytoplasm. acetyl-CoA C-acyltransferase (2-Methyl-3-acetoacetyl-CoA), encoded by BG14023.
- aacoa + accoa + h2o => coa + h + hmgcoa in the cytoplasm. Hydroxymethylglutaryl CoA synthase, encoded by BG10926.
- accoa + malt => acmalt + coa in the cytoplasm. maltose O-acetyltransferase, encoded by BG10043.
- accoa + gam1p <=> acgam1p + coa + h in the cytoplasm. glucosamine-1-phosphate N-acetyltransferase, encoded by BG10113.
- acgam1p + h + utp <=> ppi + uacgam in the cytoplasm. UDP-N-acetylglucosamine diphosphorylase, encoded by BG10113.
- pi + ppcoa <=> coa + ppap in the cytoplasm. Phosphate acetyltransferase, encoded by BG10634.
- adp + ppap <=> atp + ppa in the cytoplasm. Propionate kinase, encoded by BG10813.
- 2 ibcoa + o2 => 2 2mp2coa + 2 h2o in the cytoplasm. acyl-CoA dehydrogenase (isobutyryl-CoA), encoded by BG12080 or BG14022 or BG13461.
- dccoa + nad <=> dc2coa + h + nadh in the cytoplasm. acyl-CoA dehydrogenase (decanoyl-CoA) (EC 1.3.99.3), encoded by BG11321 or BG11239.
- ddcoa + nad <=> h + nadh + trans-dd2coa in the cytoplasm. acyl-CoA dehydrogenase (dodecanoyl-CoA), encoded by BG11321 or BG11239.
- ACP + h2o => apoACP + h + pan4p in the cytoplasm. [acyl-carrier-protein] phosphodiesterase, encoded by BG13523.
- dcmp + h2o + h => dump + nh4 in the cytoplasm. dCMP deaminase, encoded by BG10481.
- cmp + h2o + h => nh4 + ump in the cytoplasm. dCMP deaminase (CMP), encoded by BG10481.
- dhor-S + o2 <=> h2o2 + orot in the cytoplasm. dihydoorotic acid dehydrogenase, encoded by BG10718 and BG10717.
- fprica => h2o + imp in the cytoplasm. IMP cyclohydrolase, encoded by BG10710.
- h2o + hxan + nad => h + nadh + xan in the cytoplasm. xanthine dehydrogenase, encoded by BG13988 or BG13991 or BG13990 or BG13992 or BG13989.
- h2o + nad + xan => h + nadh + urate in the cytoplasm. xanthine dehydrogenase, encoded by BG13991 or BG13992 or BG13989 or BG13990 or BG13988.
- betald + h2o + nad => glyb + 2 h + nadh in the cytoplasm. betaine-aldehyde dehydrogenase, encoded by BG11940.
- 2 h + 2 o2- <=> h2o2 + o2 in the cytoplasm. superoxide dismutase, encoded by BG11676.
- atp + h + so4 <=> aps + ppi in the cytoplasm. sulfate adenylyltransferase, encoded by BG13378.
- aps + trdrd => amp + 2 h + so3 + trdox in the cytoplasm. adenosine 5'-phosphosulfate reductase;, encoded by BG11930.
- aps + atp <=> adp + h + paps in the cytoplasm. adenylyl-sulfate kinase, encoded by BG13379.
- dhap + h2o <=> dha + pi in the cytoplasm. alkaline phosphatase, encoded by BG10697 or BG10183.
- metox + trdrd => h2o + met-L + trdox in the cytoplasm. L-methionine-S-oxide reductase (trdrd), encoded by BG11627.
- h2o2 + met-L => h2o + metox in the cytoplasm. L-methionine S-oxide reductase (H2O2), encoded by BG11627.
- h2o2 + met-L => h2o + metox-R in the cytoplasm. L-methionine R-oxide (H2O2), encoded by BG11628.
- metox-R + trdrd => h2o + met-L + trdox in the cytoplasm. L-methionine R-oxide reductase (trdrd), encoded by BG11628.

Genes: BG11513, BG11930, BG10287, BG10138, BG10375, BG10538, BG11522, BG10944, BG13379, BG12673, BG13147, BG11627, BG11628, BG12460, BG12601, BG10667, BG11534, BG11983, BG11981, BG11982, BG12803, BG10877, BG10177, BG11738, BG11739, BG10827, BG11363, BG13020, BG12320, BG13212, BG12421, BG11222, BG11720, BG10210, BG10273, BG10272, BG10935, BG12582, BG11903, BG11355, BG12588, BG12195, BG12796, BG10909, BG10908, BG10926, BG10596, BG10043, BG11350, BG11203, BG11905, BG10413, BG10813, BG10634, BG10113, BG13115, BG11638, BG13966, BG11748, BG11527, BG11524, BG11525, BG11495, BG13064, BG13057, BG13460, BG11946, BG14023, BG12080, BG14022, BG13461, BG11321, BG11239, BG13523, BG10481, BG10985, BG10131, BG12581, BG11330, BG13991, BG13992, BG13989, BG13990, BG13988, BG10718, BG10717, BG10710, BG11940, BG11676, BG13378, BG10697, BG10183